Coenzyme A Biosynthesis; Branched Chain Amino Acid Biosynthesis in an organism or community that the file does not name
Subsystem of 2016_02_25_model (marichards/methanococcus), a genome-scale metabolic model of an organism or community that the file does not name. It holds 5 reactions and 2 genes.

- NADP + 2,3-Dihydroxy-3-methylvalerate ⇌ H+ + NADPH + (R)-3-Hydroxy-3-methyl-2-oxopentanoate in the cytosol. (R)-2,3-Dihydroxy-3-methylpentanoate:NADP+ oxidoreductase (EC 1.1.1.86), encoded by mmp0654.
- 2-Aceto-2-hydroxybutanoate ⇌ (R)-3-Hydroxy-3-methyl-2-oxopentanoate in the cytosol. (S)-2-Aceto-2-hydroxybutanoate:NADP+ oxidoreductase (isomerizing) (EC 1.1.1.86, 5.4.99.3), encoded by mmp0654.
- H+ + NADPH + ALCTT ⇌ NADP + 2,3-Dihydroxy-isovalerate in the cytosol. 2,3-Dihydroxy-3-methylbutanoate:NADP+ oxidoreductase (isomerizing) (EC 1.1.1.86), encoded by mmp0654.
- NADP + 2,3-Dihydroxy-isovalerate ⇌ H+ + NADPH + 2-Oxo-3-hydroxyisovalerate in the cytosol. (R)-2,3-Dihydroxy-3-methylbutanoate:NADP+ oxidoreductase (EC 1.1.1.86), encoded by mmp0654.
- NADP + Pantoate ⇌ H+ + NADPH + 2-Dehydropantoate in the cytosol. (R)-Pantoate:NADP+ 2-oxidoreductase (EC 1.1.1.169), encoded by mmp0672 or mmp0654.